AGORA2 Bifidobacterium breve MCC 0121: Alanine and aspartate metabolism
Organism: Bifidobacterium breve MCC 0121
7 reactions and 11 genes.

1. Alanine Racemase (ALAR), EC 5.1.1.1
   L-alanine ⇌ D-alanine  (cytosol)
   Genes: BBM0121_RS08040

2. D-alanine--D-alanine ligase (EC 6.3.2.4) (ALAALA)
   2 D-alanine + ATP → ADP + D-Alanyl-D-alanine + H+ + phosphate  (cytosol)

3. Argininosuccinate Synthase (ARGSS), EC 6.3.4.5
   L-aspartate + ATP + L-citrulline → AMP + N(omega)-(L-Arginino)succinate + H+ + Diphosphate  (cytosol)
   Genes: BBM0121_RS07305

4. Argininosuccinate Lyase (ARGSL), EC 4.3.2.1
   N(omega)-(L-Arginino)succinate ⇌ L-arginine + Fumarate  (cytosol)
   Genes: BBM0121_RS10055

5. Asparagine Synthase (Glutamine-Hydrolysing) (ASNS1), EC 6.3.5.4
   L-aspartate + ATP + L-glutamine + H2O → AMP + L-asparagine + L-glutamate + H+ + Diphosphate  (cytosol)

6. Aspartate Transaminase (ASPTA), EC 2.6.1.1
   2-Oxoglutarate + L-aspartate ⇌ L-glutamate + Oxaloacetate  (cytosol)
   Genes: BBM0121_RS08565 or BBM0121_RS04465 or BBM0121_RS04520 or BBM0121_RS01865 or BBM0121_RS08995 or BBM0121_RS08015 or BBM0121_RS07805

7. L-aspartase (ASPT), EC 4.3.1.1
   L-aspartate → Fumarate + Ammonium  (cytosol)
   Genes: BBM0121_RS04940

Genes: BBM0121_RS08040, BBM0121_RS10055, BBM0121_RS07305, BBM0121_RS04940, BBM0121_RS08565, BBM0121_RS04465, BBM0121_RS04520, BBM0121_RS01865, BBM0121_RS08995, BBM0121_RS08015, BBM0121_RS07805